A KEGG organism pathway
Organism: Staphylococcus pseudintermedius ED99 (Prokaryotes > Bacteria > Bacilli > Staphylococcus)
The steps and any description are KEGG's general ones. This genome's genes are matched to them by orthology.

[Reaction sequence 1]
1. beta-D-Glucose 6-phosphate => D-Glucono-1,5-lactone 6-phosphate. beta-D-Glucose 6-phosphate + NADP+ <=> D-Glucono-1,5-lactone 6-phosphate + NADPH + H+ (R02736, EC 1.1.1.363, 1.1.1.49). Catalysed by glucose-6-phosphate 1-dehydrogenase: zwf (SPSE_1295). Alternatively: beta-D-Glucose 6-phosphate + NAD+ <=> D-Glucono-1,5-lactone 6-phosphate + NADH + H+ (R10907, EC 1.1.1.363). Catalysed by glucose-6-phosphate 1-dehydrogenase: zwf.
2. D-Glucono-1,5-lactone 6-phosphate => 6-Phospho-D-gluconate. D-Glucono-1,5-lactone 6-phosphate + H2O <=> 6-Phospho-D-gluconate (R02035, EC 3.1.1.31). Catalysed by 6-phosphogluconolactonase: SPSE_0821.
3. 6-Phospho-D-gluconate => D-Ribulose 5-phosphate. 6-Phospho-D-gluconate + NADP+ <=> D-Ribulose 5-phosphate + CO2 + NADPH + H+ (R01528, EC 1.1.1.44). Catalysed by 6-phosphogluconate dehydrogenase: gnd (SPSE_1289). Alternatively: 6-Phospho-D-gluconate + NAD+ <=> D-Ribulose 5-phosphate + CO2 + NADH + H+ (R10221, EC 1.1.1.343). Catalysed by 6-phosphogluconate dehydrogenase: gnd.
4. D-Ribulose 5-phosphate <=> D-Xylulose 5-phosphate (R01529, EC 5.1.3.1). Catalysed by ribulose-phosphate 3-epimerase: rpe (SPSE_1580).
5. From the product of step 3: D-Ribulose 5-phosphate <=> D-Ribose 5-phosphate. D-Ribose 5-phosphate <=> D-Ribulose 5-phosphate (R01056, EC 5.3.1.6). Catalysed by ribose 5-phosphate isomerase A: rpiA (SPSE_0482).
6. D-Ribose 5-phosphate + D-Xylulose 5-phosphate <=> Sedoheptulose 7-phosphate + D-Glyceraldehyde 3-phosphate. Sedoheptulose 7-phosphate + D-Glyceraldehyde 3-phosphate <=> D-Ribose 5-phosphate + D-Xylulose 5-phosphate (R01641, EC 2.2.1.1). Catalysed by transketolase: tkt (SPSE_1430).
7. Sedoheptulose 7-phosphate + D-Glyceraldehyde 3-phosphate <=> D-Erythrose 4-phosphate + D-Fructose 6-phosphate (R08575, EC 2.2.1.2). Catalysed by transaldolase: tal (SPSE_1014).
8. D-Erythrose 4-phosphate + D-Xylulose 5-phosphate <=> D-Fructose 6-phosphate + D-Glyceraldehyde 3-phosphate. D-Fructose 6-phosphate + D-Glyceraldehyde 3-phosphate <=> D-Erythrose 4-phosphate + D-Xylulose 5-phosphate (R01067, EC 2.2.1.1). Catalysed by transketolase: tkt.
9. D-Fructose 6-phosphate <=> alpha-D-Glucose 6-phosphate. alpha-D-Glucose 6-phosphate <=> D-Fructose 6-phosphate (R13199, EC 5.3.1.9). Catalysed by glucose-6-phosphate isomerase: pgi (SPSE_1873).
10. alpha-D-Glucose 6-phosphate <=> beta-D-Glucose 6-phosphate (R02739, EC 5.3.1.9). Catalysed by glucose-6-phosphate isomerase: pgi.

[Reaction sequence 2]
1. alpha-D-Glucose => alpha-D-Glucose 6-phosphate. ATP + alpha-D-Glucose <=> ADP + alpha-D-Glucose 6-phosphate (R01786, EC 2.7.1.2). Catalysed by glucokinase: glk (SPSE_1250).
2. alpha-D-Glucose 6-phosphate <=> D-Fructose 6-phosphate. Reaction R13199 (pgi), as in step 9 of reaction sequence 1.
3. D-Fructose 6-phosphate => D-Fructose 1,6-bisphosphate. ATP + D-Fructose 6-phosphate <=> ADP + D-Fructose 1,6-bisphosphate (R00756, EC 2.7.1.11). Catalysed by 6-phosphofructokinase 1: pfkA (SPSE_1103).
4. D-Fructose 1,6-bisphosphate <=> Glycerone phosphate + D-Glyceraldehyde 3-phosphate (R01068, EC 4.1.2.13). Catalysed by fructose-bisphosphate aldolase, class I: fda (SPSE_0210); fructose-bisphosphate aldolase, class II: fba (SPSE_0700).
5. Glycerone phosphate <=> D-Glyceraldehyde 3-phosphate. D-Glyceraldehyde 3-phosphate <=> Glycerone phosphate (R01015, EC 5.3.1.1). Catalysed by triosephosphate isomerase (TIM): tpiA (SPSE_1959).
6. D-Glyceraldehyde 3-phosphate <=> 3-Phospho-D-glyceroyl phosphate. D-Glyceraldehyde 3-phosphate + Orthophosphate + NAD+ <=> 3-Phospho-D-glyceroyl phosphate + NADH + H+ (R01061, EC 1.2.1.12, 1.2.1.59). Catalysed by glyceraldehyde 3-phosphate dehydrogenase (phosphorylating): gapA (SPSE_1961); glyceraldehyde-3-phosphate dehydrogenase (NAD(P)+) (phosphorylating): gapB (SPSE_1113). Alternatively: D-Glyceraldehyde 3-phosphate + Orthophosphate + NADP+ <=> 3-Phospho-D-glyceroyl phosphate + NADPH + H+ (R01063, EC 1.2.1.59). Catalysed by glyceraldehyde-3-phosphate dehydrogenase (NAD(P)+) (phosphorylating): gapB.
7. 3-Phospho-D-glyceroyl phosphate <=> 3-Phospho-D-glycerate. ATP + 3-Phospho-D-glycerate <=> ADP + 3-Phospho-D-glyceroyl phosphate (R01512, EC 2.7.2.3). Catalysed by phosphoglycerate kinase: pgk (SPSE_1960).
8. 3-Phospho-D-glycerate <=> 2-Phospho-D-glycerate. 2-Phospho-D-glycerate <=> 3-Phospho-D-glycerate (R01518, EC 5.4.2.11, 5.4.2.12). Catalysed by 2,3-bisphosphoglycerate-dependent phosphoglycerate mutase: SPSE_0992, SPSE_2199; 2,3-bisphosphoglycerate-independent phosphoglycerate mutase: gpmI (SPSE_1958).
9. 2-Phospho-D-glycerate <=> Phosphoenolpyruvate. 2-Phospho-D-glycerate <=> Phosphoenolpyruvate + H2O (R00658, EC 4.2.1.11). Catalysed by enolase 1/2/3: eno (SPSE_1957).
10. Phosphoenolpyruvate => Pyruvate. ATP + Pyruvate <=> ADP + Phosphoenolpyruvate (R00200, EC 2.7.1.40). Catalysed by pyruvate kinase: pyk (SPSE_1104).

[Reaction sequence 3]
1. Acetyl-CoA + Oxaloacetate <=> Citrate. Citrate + CoA <=> Acetyl-CoA + H2O + Oxaloacetate (R00351, EC 2.3.3.1, 2.3.3.5). Catalysed by citrate synthase: gltA (SPSE_1105).
2. Citrate => Isocitrate. Citrate <=> cis-Aconitate + H2O (R01325, EC 4.2.1.3). Catalysed by aconitate hydratase: acnA (SPSE_1422). Then: Isocitrate <=> cis-Aconitate + H2O (R01900, EC 4.2.1.3). Catalysed by aconitate hydratase: acnA. Alternatively: Citrate <=> Isocitrate (R01324, EC 4.2.1.3). Catalysed by aconitate hydratase: acnA.
3. Isocitrate => 2-Oxoglutarate. Isocitrate + NADP+ <=> Oxalosuccinate + NADPH + H+ (R01899, EC 1.1.1.42). Catalysed by isocitrate dehydrogenase: icd (SPSE_1106). Then: Oxalosuccinate <=> 2-Oxoglutarate + CO2 (R00268, EC 1.1.1.42). Catalysed by isocitrate dehydrogenase: icd. Alternatively: Isocitrate + NADP+ <=> 2-Oxoglutarate + CO2 + NADPH + H+ (R00267, EC 1.1.1.42). Catalysed by isocitrate dehydrogenase: icd.
4. 2-Oxoglutarate + Enzyme N6-(lipoyl)lysine => [Dihydrolipoyllysine-residue succinyltransferase] S-succinyldihydrolipoyllysine. 2-Oxoglutarate + Thiamin diphosphate <=> 3-Carboxy-1-hydroxypropyl-ThPP + CO2 (R00621, EC 1.2.4.2). Catalysed by 2-oxoglutarate dehydrogenase E1 component: sucA (SPSE_1372). Then: 3-Carboxy-1-hydroxypropyl-ThPP + Enzyme N6-(lipoyl)lysine <=> [Dihydrolipoyllysine-residue succinyltransferase] S-succinyldihydrolipoyllysine + Thiamin diphosphate (R03316, EC 1.2.4.2). Catalysed by 2-oxoglutarate dehydrogenase E1 component: sucA. Alternatively: 2-Oxoglutarate + Enzyme N6-(lipoyl)lysine <=> [Dihydrolipoyllysine-residue succinyltransferase] S-succinyldihydrolipoyllysine + CO2 (R01700, EC 1.2.4.2). Catalysed by 2-oxoglutarate dehydrogenase E1 component: sucA.
5. [Dihydrolipoyllysine-residue succinyltransferase] S-succinyldihydrolipoyllysine => Succinyl-CoA + Enzyme N6-(dihydrolipoyl)lysine. Succinyl-CoA + Enzyme N6-(dihydrolipoyl)lysine <=> CoA + [Dihydrolipoyllysine-residue succinyltransferase] S-succinyldihydrolipoyllysine (R02570, EC 2.3.1.61). Catalysed by 2-oxoglutarate dehydrogenase E2 component (dihydrolipoamide succinyltransferase): sucB (SPSE_1373).
6. Enzyme N6-(dihydrolipoyl)lysine => Enzyme N6-(lipoyl)lysine. Enzyme N6-(dihydrolipoyl)lysine + NAD+ <=> Enzyme N6-(lipoyl)lysine + NADH + H+ (R07618, EC 1.8.1.4). Catalysed by dihydrolipoyl dehydrogenase: SPSE_1282, pdhD (SPSE_1695).
Alternative to steps 4-5: 2-Oxoglutarate <=> Succinyl-CoA. 2 Reduced ferredoxin + Succinyl-CoA + CO2 + 2 H+ <=> 2 Oxidized ferredoxin + 2-Oxoglutarate + CoA (R01197, EC 1.2.7.11, 1.2.7.3). Catalysed by 2-oxoglutarate/2-oxoacid ferredoxin oxidoreductase subunit alpha: SPSE_1485; 2-oxoglutarate/2-oxoacid ferredoxin oxidoreductase subunit beta: SPSE_1484.
7. Succinyl-CoA <=> Succinate. ATP + Succinate + CoA <=> ADP + Orthophosphate + Succinyl-CoA (R00405, EC 6.2.1.5). Catalysed by succinyl-CoA synthetase alpha subunit: sucD (SPSE_1534); succinyl-CoA synthetase beta subunit: sucC (SPSE_1535).
8. Succinate <=> Fumarate. Quinone + Succinate <=> Hydroquinone + Fumarate (R02164, EC 1.3.5.1). Catalysed by succinate dehydrogenase flavoprotein subunit: sdhA (SPSE_1649); succinate dehydrogenase iron-sulfur subunit: sdhB (SPSE_1648); succinate dehydrogenase cytochrome b subunit: sdhC (SPSE_1650).
9. Fumarate <=> (S)-Malate. (S)-Malate <=> Fumarate + H2O (R01082, EC 4.2.1.2). Catalysed by fumarate hydratase, class II: fumC (SPSE_0948).
10. (S)-Malate => Oxaloacetate. (S)-Malate + NAD+ <=> Oxaloacetate + NADH + H+ (R00342, EC 1.1.1.37). Catalysed by malate dehydrogenase: mdh (SPSE_2052). Alternatively: (S)-Malate + Quinone <=> Oxaloacetate + Hydroquinone (R00361, EC 1.1.5.4). Catalysed by malate dehydrogenase (quinone): mqo2 (SPSE_0163), mqo1 (SPSE_0445).

[Reaction sequence 4]
1. D-Ribulose 5-phosphate + Formaldehyde <=> D-arabino-Hex-3-ulose 6-phosphate (R05338, EC 4.1.2.43). Catalysed by 3-hexulose-6-phosphate synthase: hxlA (SPSE_2213).
2. D-arabino-Hex-3-ulose 6-phosphate <=> D-Fructose 6-phosphate (R05339, EC 5.3.1.27). Catalysed by 6-phospho-3-hexuloisomerase: hxlB (SPSE_2212).
3. D-Fructose 6-phosphate => D-Fructose 1,6-bisphosphate. Reaction R00756 (pfkA), as in step 3 of reaction sequence 2.
4. D-Fructose 1,6-bisphosphate <=> D-Glyceraldehyde 3-phosphate. Reaction R01068 (fda, fba), as in step 4 of reaction sequence 2.

[Reaction sequence 5]
1. Glycine + Lipoylprotein <=> [Protein]-S8-aminomethyldihydrolipoyllysine + CO2 (R03425, EC 1.4.4.2). Catalysed by glycine cleavage system P protein (glycine dehydrogenase) subunit 1: gcvPA (SPSE_1262); glycine cleavage system P protein (glycine dehydrogenase) subunit 2: gcvPB (SPSE_1263).
2. [Protein]-S8-aminomethyldihydrolipoyllysine + Tetrahydrofolate <=> Dihydrolipoylprotein + 5,10-Methylenetetrahydrofolate + Ammonia (R04125, EC 2.1.2.10). Catalysed by glycine cleavage system T protein (aminomethyltransferase): gcvT (SPSE_1261).
3. Dihydrolipoylprotein => Lipoylprotein. Dihydrolipoylprotein + NAD+ <=> Lipoylprotein + NADH + H+ (R03815, EC 1.8.1.4). Catalysed by dihydrolipoyl dehydrogenase: SPSE_1282, pdhD.
4. From the substrate of step 2: Glycine + Tetrahydrofolate => Ammonia + 5,10-Methylenetetrahydrofolate. Glycine + Tetrahydrofolate + NAD+ <=> 5,10-Methylenetetrahydrofolate + Ammonia + CO2 + NADH + H+ (R01221, EC 1.4.1.27). Catalysed by glycine cleavage system P protein (glycine dehydrogenase) subunit 1: gcvPA; glycine cleavage system P protein (glycine dehydrogenase) subunit 2: gcvPB; dihydrolipoyl dehydrogenase: SPSE_1282, pdhD; glycine cleavage system T protein (aminomethyltransferase): gcvT; glycine cleavage system H protein: gcvH (SPSE_1933).

[Reaction sequence 6]
1. L-Serine => O-Acetyl-L-serine. L-Serine + Acetyl-CoA <=> O-Acetyl-L-serine + CoA (R00586, EC 2.3.1.30). Catalysed by serine O-acetyltransferase: cysE (SPSE_2258).
2. O-Acetyl-L-serine + Hydrogen sulfide => L-Cysteine. O-Acetyl-L-serine + Hydrogen sulfide <=> L-Cysteine + Acetate (R00897, EC 2.5.1.47). Catalysed by cysteine synthase: cysK (SPSE_2298).

[Reaction sequence 7]
1. Acetyl-CoA <=> Acetyl phosphate. Acetyl-CoA + Orthophosphate <=> CoA + Acetyl phosphate (R00230, EC 2.3.1.8). Catalysed by phosphate acetyltransferase: pta (SPSE_2175).
2. Acetyl phosphate <=> Acetate. ATP + Acetate <=> ADP + Acetyl phosphate (R00315, EC 2.7.2.1). Catalysed by acetate kinase: ackA (SPSE_1090).

[Reaction sequence 8 (genes listed for only part of it)]
1. Acetyl-CoA <=> Pyruvate. 2 Reduced ferredoxin + Acetyl-CoA + CO2 + 2 H+ <=> 2 Oxidized ferredoxin + Pyruvate + CoA (R01196, EC 1.2.7.11). Catalysed by 2-oxoglutarate/2-oxoacid ferredoxin oxidoreductase subunit alpha: SPSE_1485; 2-oxoglutarate/2-oxoacid ferredoxin oxidoreductase subunit beta: SPSE_1484.
2. Pyruvate => Phosphoenolpyruvate. ATP + Pyruvate + Orthophosphate <=> AMP + Phosphoenolpyruvate + Diphosphate (R00206, EC 2.7.9.1). Catalysed by pyruvate, orthophosphate dikinase: ppdK (SPSE_2368).
3. Phosphoenolpyruvate => Oxaloacetate. Reaction R00345. No gene is listed for this step.
Alternative to steps 2-3: Pyruvate => Oxaloacetate. ATP + Pyruvate + HCO3- <=> ADP + Orthophosphate + Oxaloacetate (R00344, EC 6.4.1.1). Catalysed by pyruvate carboxylase: pyc (SPSE_1675).
4. Oxaloacetate <=> (S)-Malate. Reaction R00342 (mdh), as in step 10 of reaction sequence 3.
5. (S)-Malate <=> Fumarate. Reaction R01082 (fumC), as in step 9 of reaction sequence 3.
6. Fumarate <=> Succinate. Reaction R02164 (sdhA, sdhB, sdhC), as in step 8 of reaction sequence 3.
7. Succinate <=> Succinyl-CoA. Reaction R00405 (sucD, sucC), as in step 7 of reaction sequence 3.
8. Succinyl-CoA <=> 2-Oxoglutarate. Reaction R01197 (SPSE_1485, SPSE_1484), as in the alternative to steps 4-5 of reaction sequence 3.
9. 2-Oxoglutarate <=> Isocitrate. Reaction R00267 (icd), as in step 3 of reaction sequence 3.
10. Isocitrate => cis-Aconitate. Reaction R01900 (acnA), as in step 2 of reaction sequence 3.
11. cis-Aconitate => Citrate. Reaction R01325 (acnA), as in step 2 of reaction sequence 3.
12. Citrate => (3S)-Citryl-CoA. Reaction R01322. No gene is listed for this step.
13. (3S)-Citryl-CoA => Oxaloacetate + Acetyl-CoA. Reaction R00354. No gene is listed for this step.

[Further reactions]
Acetyl-CoA => Malonyl-CoA. ATP + Acetyl-CoA + HCO3- <=> ADP + Orthophosphate + Malonyl-CoA (R00742, EC 6.4.1.2). Catalysed by acetyl-CoA carboxylase, biotin carboxylase subunit: SPSE_1187, accC (SPSE_1271); acetyl-CoA carboxylase carboxyl transferase subunit alpha: accA (SPSE_1102); acetyl-CoA carboxylase carboxyl transferase subunit beta: accD (SPSE_1101); acetyl-CoA carboxylase biotin carboxyl carrier protein: SPSE_1186, accB (SPSE_1270).
(S)-3-Hydroxybutanoyl-CoA <=> Acetoacetyl-CoA. (S)-3-Hydroxybutanoyl-CoA + NAD+ <=> Acetoacetyl-CoA + NADH + H+ (R01975, EC 1.1.1.35). Catalysed by 3-hydroxyacyl-CoA dehydrogenase: SPSE_0173.
Acetoacetyl-CoA <=> Acetyl-CoA. 2 Acetyl-CoA <=> CoA + Acetoacetyl-CoA (R00238, EC 2.3.1.9). Catalysed by acetyl-CoA C-acetyltransferase: vraB (SPSE_2197).
D-Erythrose 4-phosphate + Glycerone phosphate => Sedoheptulose 1,7-bisphosphate. Sedoheptulose 1,7-bisphosphate <=> Glycerone phosphate + D-Erythrose 4-phosphate (R01829, EC 4.1.2.13). Catalysed by fructose-bisphosphate aldolase, class I: fda; fructose-bisphosphate aldolase, class II: fba.
Hydrogen peroxide => Oxygen. 2 Hydrogen peroxide <=> Oxygen + 2 H2O (R00009, EC 1.11.1.6). Catalysed by catalase: katA (SPSE_0142), katB (SPSE_2462).
Glycine => L-Serine. 5,10-Methylenetetrahydrofolate + Glycine + H2O <=> Tetrahydrofolate + L-Serine (R00945, EC 2.1.2.1). Catalysed by glycine hydroxymethyltransferase: glyA (SPSE_0713).
(S)-Malate <=> Pyruvate. (S)-Malate + NAD+ <=> Pyruvate + CO2 + NADH + H+ (R00214, EC 1.1.1.38). Catalysed by malate dehydrogenase (oxaloacetate-decarboxylating): SPSE_1100.
Acetate => Acetyl-CoA. ATP + Acetate + CoA <=> AMP + Diphosphate + Acetyl-CoA (R00235, EC 6.2.1.1). Catalysed by acetyl-CoA synthetase: acsA (SPSE_1060).
Formate + Tetrahydrofolate => 10-Formyltetrahydrofolate. Tetrahydrofolate + Formate + ATP <=> ADP + Orthophosphate + 10-Formyltetrahydrofolate (R00943, EC 6.3.4.3). Catalysed by formate--tetrahydrofolate ligase: fhs (SPSE_1061).
10-Formyltetrahydrofolate => 5,10-Methenyltetrahydrofolate. 5,10-Methenyltetrahydrofolate + H2O <=> 10-Formyltetrahydrofolate + H+ (R01655, EC 3.5.4.9). Catalysed by methylenetetrahydrofolate dehydrogenase (NADP+) / methenyltetrahydrofolate cyclohydrolase: folD (SPSE_1731).
5,10-Methenyltetrahydrofolate => 5,10-Methylenetetrahydrofolate. 5,10-Methylenetetrahydrofolate + NADP+ <=> 5,10-Methenyltetrahydrofolate + NADPH (R01220, EC 1.5.1.5). Catalysed by methylenetetrahydrofolate dehydrogenase (NADP+) / methenyltetrahydrofolate cyclohydrolase: folD.
Oxaloacetate => Phosphoenolpyruvate. ATP + Oxaloacetate <=> ADP + Phosphoenolpyruvate + CO2 (R00341, EC 4.1.1.49). Catalysed by phosphoenolpyruvate carboxykinase (ATP): pckA (SPSE_1006).
3-Phospho-D-glycerate => 3-Phosphonooxypyruvate. 3-Phospho-D-glycerate + NAD+ <=> 3-Phosphonooxypyruvate + NADH + H+ (R01513, EC 1.1.1.95). Catalysed by D-3-phosphoglycerate dehydrogenase / 2-oxoglutarate reductase: serA (SPSE_1067).
D-Ribose 5-phosphate <=> 5-Phospho-alpha-D-ribose 1-diphosphate. ATP + D-Ribose 5-phosphate <=> AMP + 5-Phospho-alpha-D-ribose 1-diphosphate (R01049, EC 2.7.6.1). Catalysed by ribose-phosphate pyrophosphokinase: prs (SPSE_2311).
(Z)-But-2-ene-1,2,3-tricarboxylate <=> (2S,3R)-3-Hydroxybutane-1,2,3-tricarboxylate. (2S,3R)-3-Hydroxybutane-1,2,3-tricarboxylate <=> (Z)-But-2-ene-1,2,3-tricarboxylate + H2O (R04425, EC 4.2.1.99). Catalysed by aconitate hydratase A / 2-methylisocitrate dehydratase: acnA.
Pyruvate => Acetyl-CoA. Pyruvate + CoA + NAD+ <=> Acetyl-CoA + CO2 + NADH + H+ (R00209, EC 1.2.1.104). Catalysed by pyruvate dehydrogenase E1 component subunit alpha: pdhA (SPSE_1698); pyruvate dehydrogenase E1 component subunit beta: pdhB (SPSE_1697); dihydrolipoyl dehydrogenase: SPSE_1282, pdhD; pyruvate dehydrogenase E2 component (dihydrolipoyllysine-residue acetyltransferase): pdhC (SPSE_1696).
2-Oxoglutarate => Succinyl-CoA. 2-Oxoglutarate + CoA + NAD+ <=> Succinyl-CoA + CO2 + NADH + H+ (R08549, EC 1.2.1.105). Catalysed by 2-oxoglutarate dehydrogenase E1 component: sucA; dihydrolipoyl dehydrogenase: SPSE_1282, pdhD; 2-oxoglutarate dehydrogenase E2 component (dihydrolipoamide succinyltransferase): sucB.
alpha-D-Glucose 6-phosphate <=> beta-D-Fructose 6-phosphate (R02740, EC 5.3.1.9). Catalysed by glucose-6-phosphate isomerase: pgi.
L-Serine => Ammonia + Pyruvate. L-Serine <=> Pyruvate + Ammonia (R00220, EC 4.3.1.17, 4.3.1.19). Catalysed by L-serine dehydratase: sdaAA1 (SPSE_0377), sdaAB1 (SPSE_0378), sdaAA2 (SPSE_1574), sdaAB2 (SPSE_1575); threonine dehydratase: ilvA-1 (SPSE_0036), ilvA-2 (SPSE_0768).
Ammonia => Carbamoyl phosphate. ATP + Ammonia + HCO3- <=> ADP + Carbamoyl phosphate + H2O (R00150, EC 2.7.2.2). Catalysed by carbamate kinase: arcC (SPSE_0060).
Formate => CO2. Formate + NAD+ <=> H+ + CO2 + NADH (R00519, EC 1.17.1.9). Catalysed by formate dehydrogenase major subunit: fdhA (SPSE_0512).
D-Gluconic acid => 6-Phospho-D-gluconate. ATP + D-Gluconic acid <=> ADP + 6-Phospho-D-gluconate (R01737, EC 2.7.1.12). Catalysed by gluconokinase: gntK (SPSE_0812).
Formamide => Formate + Ammonia. Formamide + H2O <=> Formate + Ammonia (R00524, EC 3.5.1.49). Catalysed by formamidase: fmdA (SPSE_1884).

This pathway is Carbon metabolism - Staphylococcus pseudintermedius ED99.
KEGG pathway sdt01200
Class: Pathway map

[Modules complete in this genome]
Cysteine biosynthesis, serine => cysteine (M00021)
Formaldehyde assimilation, ribulose monophosphate pathway (M00345)
Citrate cycle, first carbon oxidation, oxaloacetate => 2-oxoglutarate (M00010)
Citrate cycle, second carbon oxidation, 2-oxoglutarate => oxaloacetate (M00011)
Glycolysis, core module involving three-carbon compounds (M00002)
Pentose phosphate pathway (Pentose phosphate cycle) (M00004)
PRPP biosynthesis, ribose-5P => PRPP (M00005)
Pentose phosphate pathway, oxidative phase, glucose-6P => ribulose-5P (M00006)
Glycolysis (Embden-Meyerhof pathway), glucose => pyruvate (M00001)
Pentose phosphate pathway, non-oxidative phase, fructose-6P => ribose-5P (M00007)
Citrate cycle (TCA cycle, Krebs cycle) (M00009)
Glycine cleavage system (M00621)
Phosphate acetyltransferase-acetate kinase pathway, acetyl-CoA => acetate (M00579)
Pentose phosphate pathway, archaea, fructose-6P => ribose-5P (M00580)
Pyruvate oxidation, pyruvate => acetyl-CoA (M00307)
